One subsystem of Microcystis_aeruginosa_PCC_9717_net_KBase_model (jackmeersman/ComputationalBiologyResearch), a genome-scale metabolic model of Microcystis aeruginosa PCC 9717: 7 reactions and 9 genes.
The model file names no subsystems; reactions are grouped by the subsystem or pathway that their identifiers have in BiGG, VMH, KEGG or MetaCyc, so a group may be only a fragment of its pathway.

reaction | equation | compartment | EC | gene rule | PMID
phosphate oxaloacetate carboxy lyase adding phosphatephosphoenolpyruvate forming | Phosphate + Oxaloacetate + H+ <=> H2O + CO2 + Phosphoenolpyruvate | cytosol_0 | 4.1.1.31 | kb|g.24957.CDS.3816 | -
(S)-Lactate:ferricytochrome-c 2-oxidoreductase | 2 Cytochrome c3+ + L-Lactate <=> Pyruvate + 2 H+ + 2 Cytochrome c2+ | cytosol_0 | 1.1.2.3 | kb|g.24957.CDS.4621 | -
ATP:pyruvate,water phosphotransferase | H2O + ATP + Pyruvate => Phosphate + AMP + Phosphoenolpyruvate + 3 H+ | cytosol_0 | 2.7.9.2 | kb|g.24957.CDS.140 or kb|g.24957.CDS.737 | -
(S)-Malate:NADP+ oxidoreductase(oxaloacetate-decarboxylating) | NADP + L-Malate => NADPH + CO2 + Pyruvate | cytosol_0 | 1.1.1.40 | kb|g.24957.CDS.2473 | -
S lactate acetaldehyde lyase formate forming | L-Lactate <=> Formate + Acetaldehyde | cytosol_0 | 4.1.2.36 | kb|g.24957.CDS.3935 | -
S Lactoylglutathione hydrolase | H2O + (R)-S-Lactoylglutathione => GSH + H+ + D-Lactate | cytosol_0 | 3.1.2.6 | kb|g.24957.CDS.323 or kb|g.24957.CDS.1247 | -
S Lactoylglutathione methylglyoxal lyase isomerizing | (R)-S-Lactoylglutathione <=> GSH + 2-Oxopropanal | cytosol_0 | 4.4.1.5 | kb|g.24957.CDS.238 | -

Subsystem: Pyruvate metabolism